One subsystem of AAA027D23Balanced (celawson87/reverseEcology), a genome-scale metabolic model of an organism or community that the file does not name: 3 reactions and 1 gene.

1. Butanoyl-CoA:(acceptor) 2,3-oxidoreductase, EC 1.3.1.44, 1.3.99.2
   NAD + Butyryl-CoA → H+ + Crotonyl-CoA + NADH  (cytoplasm)
   Genes: kb|g.236157.CDS.409

2. 2-Methylpropanoyl-CoA:oxygen 2,3-oxidoreductase, EC 1.3.99.2
   O2 + 2 Isobutyryl-CoA → 2 H2O + 2 Methacrylyl-CoA  (cytoplasm)
   Genes: kb|g.236157.CDS.409

3. (S)-2-methylbutanoyl-CoA:oxygen 2,3-oxidoreductase, EC 1.3.99.2
   O2 + 2 2-Methylbutyryl-CoA → 2 H2O + 2 Tiglyl-CoA  (cytoplasm)
   Genes: kb|g.236157.CDS.409

Subsystem: Isobutyryl-CoA to Propionyl-CoA Module|Isoleucine degradation|Acetone Butanol Ethanol Synthesis|Acetyl-CoA fermentation to Butyrate|Valine degradation